One subsystem of Path2Models BMID000000140929, a genome-scale metabolic model of Desulfotomaculum reducens (strain MI-1): 10 reactions and 9 genes.
The model assigns no subsystems; reactions are grouped by the KEGG pathway of their KEGG reaction, so a group may be only a fragment of its pathway. Arrows are two-way because the pipeline did not curate directions.

reaction | equation | compartment | EC | gene rule | PMID
S-adenosylmethioninamine:spermidine 3-aminopropyltransferase | H(+) + 5'-S-methyl-5'-thioadenosine + spermine(4+) ⇌ spermidine(3+) + S-adenosylmethioninaminium | intracellular | 2.5.1.16, 2.5.1.22 | Dred_0488 | -
S-adenosylmethioninamine:putrescine 3-aminopropyltransferase | H(+) + spermidine(3+) + 5'-S-methyl-5'-thioadenosine ⇌ putrescine + S-adenosylmethioninaminium | intracellular | 2.5.1.16 | Dred_0488 or MetaCyc_GHP6_522_MONOMER or MetaCyc_GHP6_3015_MONOMER | -
S-adenosylmethioninamine:cadaverine 3-aminopropyltransferase | H(+) + 5'-S-methyl-5'-thioadenosine + aminopropylcadaverine ⇌ S-adenosylmethioninaminium + cadaverine | intracellular | 2.5.1.16 | Dred_0488 | -
Isocitrate:NADP+ oxidoreductase (decarboxylating) | CO(2) + 2-oxoglutarate + NADPH ⇌ NADP(+) + isocitrate(3-) | intracellular | 1.1.1.42 | Dred_3254 | -
6-phospho-D-gluconate:NADP+ 2-oxidoreductase (decarboxylating) | CO(2) + D-ribulose 5-phosphate(2-) + NADPH ⇌ 6-phosphonatooxy-D-gluconate + NADP(+) | intracellular | 1.1.1.-, 1.1.1.44 | MetaCyc_GHP6_172_MONOMER | -
D-glucose-6-phosphate:NADP+ 1-oxidoreductase | H(+) + 6-O-phosphono-D-glucono-1,5-lactone + NADPH ⇌ NADP(+) + beta-D-glucose 6-phosphate(2-) | intracellular | 1.1.1.49 | - | -
5-oxo-L-proline amidohydrolase (ATP-hydrolysing) | 2 H2O + ATP + 5-oxo-L-prolinate ⇌ H(+) + ADP + L-glutamate + phosphate | intracellular | 3.5.2.9 | MetaCyc_GHP6_1600_MONOMER or MetaCyc_GHP6_1941_MONOMER or MetaCyc_GHP6_1612_MONOMER or MetaCyc_GHP6_1613_MONOMER | -
(5-L-Glutamyl)-L-amino-acid 5-glutamyltransferase (cyclizing) | H(+) + an L-amino acid + 5-oxo-L-prolinate ⇌ 5-L-glutamyl amino acid | intracellular | 2.3.2.4 | - | -
glutathione:L-amino-acid 5-glutamyltransferase | H(+) + an L-amino acid + glutathione ⇌ 5-L-glutamyl amino acid + L-cysteinylglycine | intracellular | 2.3.2.2 | - | -
L-cysteinylglycine dipeptidase | H2O + L-cysteinylglycine ⇌ glycine + L-cysteine zwitterion | intracellular | 3.4.11.1, 3.4.11.2, 3.4.11.23, 3.4.13.-, 3.4.13.18, 3.4.13.3 | - | -

Genes: Dred_0488, MetaCyc_GHP6_522_MONOMER, MetaCyc_GHP6_3015_MONOMER, Dred_3254, MetaCyc_GHP6_172_MONOMER, MetaCyc_GHP6_1600_MONOMER, MetaCyc_GHP6_1941_MONOMER, MetaCyc_GHP6_1612_MONOMER, MetaCyc_GHP6_1613_MONOMER

Subsystem: Glutathione metabolism